One subsystem of GCA_000012845.1 (dienerlab/2026_strain_course), a genome-scale metabolic model of an organism or community that the file does not name: 3 reactions and 1 gene.

1. L-Leucine:2-oxoglutarate aminotransferase, EC 2.6.1.42
   2-Oxoglutarate + L-Leucine <=> L-Glutamate + 4MOP  (cytosol)
   Genes: CP000140_1_1811

2. L-Valine:2-oxoglutarate aminotransferase, EC 2.6.1.42
   2-Oxoglutarate + L-Valine <=> L-Glutamate + 3-Methyl-2-oxobutanoate  (cytosol)
   Genes: CP000140_1_1811

3. L-Isoleucine:2-oxoglutarate aminotransferase, EC 2.6.1.42
   2-Oxoglutarate + L-Isoleucine <=> L-Glutamate + 3MOP  (cytosol)
   Genes: CP000140_1_1811

Subsystem: L-valine degradation III (oxidative Stickland reaction)